Lysine biosynthesis in Ligilactobacillus agilis
Subsystem of Lactobacillus agilis strain UMNLA2 (Tjmoutinho/Lactobacillus), a genome-scale metabolic model of Ligilactobacillus agilis. It holds 7 reactions and 4 genes.
The model file names no subsystems; reactions are grouped by the subsystem or pathway that their identifiers have in BiGG, VMH, KEGG or MetaCyc, so a group may be only a fragment of its pathway.

- H2O + N-acetyl-LL-2,6-diaminopimelate ⇌ Acetate + LL-2,6-Diaminopimelate in the cytosol. N6-Acetyl-LL-2,6-diaminoheptanedioate amidohydrolase (EC 3.5.1.47), encoded by 1601_._11_._peg_._377.
- LL-2,6-Diaminopimelate ⇌ meso-2,6-Diaminopimelate in the cytosol. LL-2,6-Diaminoheptanedioate 2-epimerase (EC 5.1.1.7), encoded by 1601_._11_._peg_._99.
- H+ + meso-2,6-Diaminopimelate ⇌ CO2 + L-Lysine in the cytosol. meso-2,6-diaminoheptanedioate carboxy-lyase (L-lysine-forming) (EC 4.1.1.20), encoded by 1601_._11_._peg_._980.
- ATP + meso-2,6-Diaminopimelate + UDP-N-acetylmuramoyl-L-alanyl-D-glutamate → ADP + Phosphate + H+ + UDP-N-acetylmuramoyl-L-alanyl-D-gamma-glutamyl-meso-2-6-diaminopimelate in the cytosol. UDP-N-acetylmuramoyl-L-alanyl-D-glutamate:(L)-meso-2,6-diaminoheptanedioate gamma-ligase (ADP-forming) (EC 6.3.2.13), no gene assigned.
- ATP + Ala-Ala + UDP-N-acetylmuramoyl-L-alanyl-D-gamma-glutamyl-meso-2-6-diaminopimelate → ADP + Phosphate + H+ + UDP-N-acetylmuramoyl-L-alanyl-D-glutamyl-6-carboxy-L-lysyl-D-alanyl- D-alanine in the cytosol. UDP-N-acetylmuramoyl-L-alanyl-D-glutamyl-meso-2,6-diaminoheptanedioate:D-alanyl-D-alanine ligase(ADP-forming) (EC 6.3.2.10, 6.3.2.15), no gene assigned.
- L-2-Amino-6-oxopimelate → H2O + H+ + tetrahydrodipicolinate in the cytosol. rxn03012 (EC 3.5.99.-), no gene assigned.
- H2O + Acetyl-CoA + tetrahydrodipicolinate ⇌ CoA + L-2-Acetamido-6-oxopimelate in the cytosol. Acetyl-CoA:L-2,3,4,5-tetrahydrodipicolinate N2-acetyltransferase (EC 2.3.1.89), encoded by 1601_._11_._peg_._376.

Genes: 1601_._11_._peg_._376, 1601_._11_._peg_._99, 1601_._11_._peg_._377, 1601_._11_._peg_._980